Terpenoid backbone biosynthesis in Saccharomyces cerevisiae S288C
Subsystem of Model Exported from COBRA Toolbox (hongzhonglu/yeast_GEM_multi_omics_analysis), a genome-scale metabolic model of Saccharomyces cerevisiae S288C. It holds 24 reactions and 10 genes.

- farnesyl diphosphate + isopentenyl diphosphate -> diphosphate + geranylgeranyl diphosphate in the cytoplasm. cis-prenyltransferase step 01, encoded by RER2 or SRT1.
- isopentenyl diphosphate + pentaprenyl diphosphate -> diphosphate + hexaprenyl diphosphate in the cytoplasm. cis-prenyltransferase step 03, encoded by RER2 or SRT1.
- hexaprenyl diphosphate + isopentenyl diphosphate -> diphosphate + heptaprenyl diphosphate in the cytoplasm. cis-prenyltransferase step 04, encoded by RER2 or SRT1.
- heptaprenyl diphosphate + isopentenyl diphosphate -> diphosphate + octaprenyl diphosphate in the cytoplasm. cis-prenyltransferase step 05, encoded by RER2 or SRT1.
- isopentenyl diphosphate + octaprenyl diphosphate -> diphosphate + nonaprenyl diphosphate in the cytoplasm. cis-prenyltransferase step 06, encoded by RER2 or SRT1.
- isopentenyl diphosphate + nonaprenyl diphosphate -> decaprenyl diphosphate + diphosphate in the cytoplasm. cis-prenyltransferase step 07, encoded by RER2 or SRT1.
- decaprenyl diphosphate + isopentenyl diphosphate -> diphosphate + undecaprenyl diphosphate in the cytoplasm. cis-prenyltransferase step 08, encoded by RER2 or SRT1.
- isopentenyl diphosphate + undecaprenyl diphosphate -> diphosphate + dodecaprenyl diphosphate in the cytoplasm. cis-prenyltransferase step 09, encoded by RER2 or SRT1.
- dodecaprenyl diphosphate + isopentenyl diphosphate -> diphosphate + tridecaprenyl diphosphate in the cytoplasm. cis-prenyltransferase step 10, encoded by RER2 or SRT1.
- isopentenyl diphosphate + tridecaprenyl diphosphate -> diphosphate + tetradecaprenyl diphosphate in the cytoplasm. cis-prenyltransferase step 11, encoded by RER2 or SRT1.
- isopentenyl diphosphate + tetradecaprenyl diphosphate -> diphosphate + pentadecaprenyl diphosphate in the cytoplasm. cis-prenyltransferase step 12, encoded by RER2 or SRT1.
- isopentenyl diphosphate + pentadecaprenyl diphosphate -> diphosphate + hexadecaprenyl diphosphate in the cytoplasm. cis-prenyltransferase step 13, encoded by RER2 or SRT1.
- acetoacetyl-CoA + acetyl-CoA + H2O -> 3-hydroxy-3-methylglutaryl-CoA + CoA + H+ in the cytoplasm. hydroxymethylglutaryl CoA synthase, encoded by ERG13. alternative MetaNetX ID MNXR100660 (PR #220)
- 3-hydroxy-3-methylglutaryl-CoA + 2 H+ + 2 NADPH -> (R)-mevalonate + CoA + 2 NADP(+) in the cytoplasm. hydroxymethylglutaryl CoA reductase, encoded by HMG2 or HMG1. alternative MetaNetX ID MNXR100659 (PR #220)
- (R)-mevalonate + ATP -> (R)-5-phosphomevalonic acid + ADP + H+ in the cytoplasm. mevalonate kinase (atp), encoded by ERG12.
- (R)-5-phosphomevalonic acid + ATP -> (R)-5-diphosphomevalonic acid + ADP in the cytoplasm. phosphomevalonate kinase, encoded by ERG8.
- (R)-5-diphosphomevalonic acid + ATP -> ADP + CO2 + isopentenyl diphosphate + phosphate in the cytoplasm. mevalonate pyrophoshate decarboxylase, encoded by MVD1.
- isopentenyl diphosphate + prenyl diphosphate(3-) -> diphosphate + geranyl diphosphate in the cytoplasm. dimethylallyltranstransferase, encoded by ERG20.
- geranyl diphosphate + isopentenyl diphosphate -> farnesyl diphosphate + diphosphate in the cytoplasm. geranyltranstransferase, encoded by ERG20.
- isopentenyl diphosphate <-> prenyl diphosphate(3-) in the cytoplasm. isopentenyl-diphosphate D-isomerase, encoded by IDI1.
- (R)-mevalonate + CTP -> (R)-5-phosphomevalonic acid + CDP + H+ in the cytoplasm. mevalonate kinase (ctp), encoded by ERG12.
- (R)-mevalonate + GTP -> (R)-5-phosphomevalonic acid + GDP + H+ in the cytoplasm. mevalonate kinase (gtp), encoded by ERG12.
- (R)-mevalonate + UTP -> (R)-5-phosphomevalonic acid + H+ + UDP in the cytoplasm. mevalonate kinase (UTP), encoded by ERG12.
- acetoacetyl-CoA + acetyl-CoA + H2O -> 3-hydroxy-3-methylglutaryl-CoA + CoA + H+ in the cytoplasm. hydroxymethylglutaryl CoA synthase, encoded by ERG13.